# Cardiolipin Biosynthesis CL(15:0/15:0/i-17:0/18:0) (SMP0278967)

Organism: Mus musculus
Category: Metabolite Pathway / Metabolic

## Summary
Cardiolipin (CL) is an important component of the inner mitochondrial membrane where it constitutes about 20% of the total lipid composition. It is essential for the optimal function of numerous enzymes that are involved in mitochondrial energy metabolism (Wikipedia). Cardiolipin biosynthesis occurs mainly in the mitochondria, but there also exists an alternative synthesis route for CDP-diacylglycerol that takes place in the endoplasmic reticulum. This second route may supplement this pathway. All membrane-localized enzymes are coloured dark green in the image. First, dihydroxyacetone phosphate (or glycerone phosphate) from glycolysis is used by the cytosolic enzyme glycerol-3-phosphate dehydrogenase [NAD(+)] to synthesize sn-glycerol 3-phosphate. Second, the mitochondrial outer membrane enzyme glycerol-3-phosphate acyltransferase esterifies an acyl-group to the sn-1 position of sn-glycerol 3-phosphate to form 1-acyl-sn-glycerol 3-phosphate (lysophosphatidic acid or LPA). Third, the enzyme 1-acyl-sn-glycerol-3-phosphate acyltransferase converts LPA into phosphatidic acid (PA or 1,2-diacyl-sn-glycerol 3-phosphate) by esterifying an acyl-group to the sn-2 position of the glycerol backbone. PA is then transferred to the inner mitochondrial membrane to continue cardiolipin synthesis. Fourth, magnesium-dependent phosphatidate cytidylyltransferase catalyzes the conversion of PA into CDP-diacylglycerol. Fifth, CDP-diacylglycerol--glycerol-3-phosphate 3-phosphatidyltransferase synthesizes phosphatidylglycerophosphate (PGP). Sixth, phosphatidylglycerophosphatase and protein-tyrosine phosphatase dephosphorylates PGP to form phosphatidylglycerol (PG). Last, cardiolipin synthase catalyzes the synthesis of cardiolipin by transferring a phosphatidyl group from a second CDP-diacylglycerol to PG. It requires a divalent metal cation cofactor.

## References
PMID 3027100, PMID 3755721, PMID 3015943, PMID 1721057, PMID 16682971, PMID 16141072